# Cardiolipin Biosynthesis CL(14:0/a-21:0/i-24:0/a-25:0) (SMP0202947, PW204640)

Organism: Homo sapiens
Category: Metabolic

## Description
Cardiolipin (CL) is an important component of the inner mitochondrial membrane where it constitutes about 20% of the total lipid composition. It is essential for the optimal function of numerous enzymes that are involved in mitochondrial energy metabolism (Wikipedia). Cardiolipin biosynthesis occurs mainly in the mitochondria, but there also exists an alternative synthesis route for CDP-diacylglycerol that takes place in the endoplasmic reticulum. This second route may supplement this pathway. All membrane-localized enzymes are coloured dark green in the image. First, dihydroxyacetone phosphate (or glycerone phosphate) from glycolysis is used by the cytosolic enzyme glycerol-3-phosphate dehydrogenase [NAD(+)] to synthesize sn-glycerol 3-phosphate. Second, the mitochondrial outer membrane enzyme glycerol-3-phosphate acyltransferase esterifies an acyl-group to the sn-1 position of sn-glycerol 3-phosphate to form 1-acyl-sn-glycerol 3-phosphate (lysophosphatidic acid or LPA). Third, the enzyme 1-acyl-sn-glycerol-3-phosphate acyltransferase converts LPA into phosphatidic acid (PA or 1,2-diacyl-sn-glycerol 3-phosphate) by esterifying an acyl-group to the sn-2 position of the glycerol backbone. PA is then transferred to the inner mitochondrial membrane to continue cardiolipin synthesis. Fourth, magnesium-dependent phosphatidate cytidylyltransferase catalyzes the conversion of PA into CDP-diacylglycerol. Fifth, CDP-diacylglycerol--glycerol-3-phosphate 3-phosphatidyltransferase synthesizes phosphatidylglycerophosphate (PGP). Sixth, phosphatidylglycerophosphatase and protein-tyrosine phosphatase dephosphorylates PGP to form phosphatidylglycerol (PG). Last, cardiolipin synthase catalyzes the synthesis of cardiolipin by transferring a phosphatidyl group from a second CDP-diacylglycerol to PG. It requires a divalent metal cation cofactor.

## Reactions among these elements
1. Dihydroxyacetone phosphate + NADH => Glycerol 3-phosphate + NAD; catalysed by Glycerol-3-phosphate dehydrogenase [NAD(+)], cytoplasmic (GPD1)
2. Tetradecanoyl-CoA  + Glycerol 3-phosphate => Coenzyme A + LysoPA(14:0/0:0); catalysed by Glycerol-3-phosphate acyltransferase (GPAM), glycerol-3-phosphate acyltransferase

## Proteins
Glycerol-3-phosphate dehydrogenase [NAD(+)], cytoplasmic (GPD1, P21695); 1-Acyl-sn-glycerol-3-phosphate acyltransferase epsilon (AGPAT5, Q9NUQ2); Phosphatidate cytidylyltransferase 2 (CDS2, O95674); CDP-diacylglycerol--glycerol-3-phosphate 3-phosphatidyltransferase, mitochondrial (PGS1, Q32NB8); Phosphatidylglycerophosphatase and protein-tyrosine phosphatase 1 (PTPMT1, Q8WUK0); Cardiolipin synthase (CRLS1, Q9UJA2); Glycerol-3-phosphate acyltransferase

## Genes in the diagram
GPAM

## Metabolites
Anteisoheneicosanoyl-CoA; CDP-DG(i-24:0/a-25:0); Coenzyme A; Cytidine monophosphate; Cytidine triphosphate; Dihydroxyacetone phosphate; Glycerol 3-phosphate; Hydrogen Ion; LysoPA(14:0/0:0); NAD; NADH; PG(16:0/16:0); Phosphate; Pyrophosphate; Tetradecanoyl-CoA ; Water

## References
PMID 16678169, PMID 21173190, PMID 22409430, PMID 16460752, PMID 24549054, PMID 7772607, PMID 14702039, PMID 17974005